Formaldehyde assimilation: Ribulose monophosphate pathway in Staphylococcus aureus subsp. aureus N315
Subsystem of Staphylococcus_aureus_subsp._aureus_N315_SEED_model (yw595/SEED), a genome-scale metabolic model of Staphylococcus aureus subsp. aureus N315. It holds 8 reactions and 7 genes.

1. D-Glucose-6-phosphate ketol-isomerase (rxn00558_2), EC 5.3.1.9
   D-glucose-6-phosphate ⇌ D-fructose-6-phosphate  (cytosol)
   Genes: peg.845

2. L-Glutamine:D-fructose-6-phosphate aminotransferase (hexose (rxn00555_2), EC 2.6.1.16
   L-Glutamine + D-fructose-6-phosphate ⇌ L-Glutamate + D-Glucosamine phosphate  (cytosol)
   Genes: peg.2030

3. D-Glucosamine-6-phosphate ketol-isomerase(deaminating) (rxn00552_2), EC 3.5.99.6
   H2O + D-Glucosamine phosphate → NH3 + D-fructose-6-phosphate  (cytosol)
   Genes: peg.541

4. beta-D-Glucose 6-phosphate ketol-isomerase (rxn02380_2), EC 5.3.1.9
   beta-D-Glucose 6-phosphate ⇌ D-fructose-6-phosphate  (cytosol)
   Genes: peg.845

5. D-Glucose-6-phosphate:NADP+ 1-oxoreductase (rxn00604_2), EC 1.1.1.363, 1.1.1.49
   NADP + D-glucose-6-phosphate ⇌ NADPH + H+ + 6-phospho-D-glucono-1-5-lactone  (cytosol)
   Genes: peg.1381

6. 6-Phospho-D-glucono-1,5-lactone lactonohydrolase (rxn01476_2), EC 3.1.1.31
   H2O + 6-phospho-D-glucono-1-5-lactone ⇌ H+ + 6-Phospho-D-gluconate  (cytosol)
   Genes: peg.1790

7. 6-Phospho-D-gluconate:NADP+ 2-oxidoreductase (decarboxylating) (rxn01115_2), EC 1.1.1.351, 1.1.1.44
   NADP + 6-Phospho-D-gluconate → NADPH + CO2 + D-Ribulose5-phosphate  (cytosol)
   Genes: peg.1387

8. D-Fructose-1,6-bisphosphate D-glyceraldehyde-3-phosphate-lyase (rxn00786_2), EC 4.1.2.13
   D-fructose-1,6-bisphosphate ⇌ Glycerone-phosphate + Glyceraldehyde3-phosphate  (cytosol)
   Genes: peg.1994